SRR9219900.asm1 (Gibbons-Lab/2021_microbiome_course_data): Citric Acid Cycle
Organism: an organism or community that the file does not name
19 reactions and 42 genes.
The model file names no subsystems; reactions are grouped by the subsystem or pathway that their identifiers have in BiGG, VMH, KEGG or MetaCyc, so a group may be only a fragment of its pathway.

- CoA + S Succinyldihydrolipoamide → Dihydrolipoamide + Succinyl-CoA in the cytosol. Oxoglutarate dehydrogenase (dihydrolipoamide S-succinyltransferase) (EC 2.3.1.61), encoded by k141_85_17.
- ATP + CoA + Succinate ⇌ ADP + Phosphate + Succinyl-CoA in the cytosol. Succinyl-CoA synthetase (ADP-forming) (EC 6.2.1.5), encoded by k141_162_58 or k141_85_15 or (k141_85_15 and k141_85_16).
- FADH2 + Fumarate → FAD + Succinate in the cytosol. FRD (EC 1.3.5.1), encoded by (k141_85_19 and k141_85_20) or (k141_193_19 and k141_193_21 and k141_193_22).
- 2-Demethylmenaquinol 8 + Fumarate → 2-Demethylmenaquinone 8 + Succinate in the cytosol. Fumarate reductase (EC 1.3.99.1), encoded by k141_85_20 or (k141_85_19 and k141_85_20) or (k141_193_19 and k141_193_20 and k141_193_21 and k141_193_22) or (k141_85_19 and k141_85_20 and k141_85_21 and k141_85_22).
- Fumarate + H2O ⇌ L-Malate in the cytosol. Fumarase (EC 4.2.1.2), encoded by k141_175_118 or k141_34_8 or k141_40_56 or k141_48_6 or k141_48_7 or (k141_175_118 and k141_48_7).
- L-Malate + NAD+ ⇌ H+ + NADH + Oxaloacetate in the cytosol. Malate dehydrogenase (EC 1.1.1.299, 1.1.1.37), encoded by k141_180_18 or k141_194_20 or k141_67_29.
- Acetyl-CoA + H2O + Oxaloacetate → Citrate + CoA + H+ in the cytosol. Citrate synthase (EC 2.3.3.1, 2.3.3.16, 2.3.3.3), encoded by k141_85_24 or k141_93_28.
- Citrate ⇌ Isocitrate in the cytosol. Aconitate hydratase (EC 4.2.1.3), encoded by k141_27_22 or k141_27_64 or k141_27_65 or k141_69_11.
- Cis-Aconitate + H2O ⇌ Isocitrate in the cytosol. Aconitase (half-reaction B, Isocitrate hydro-lyase) (EC 4.2.1.3), encoded by k141_27_22 or k141_27_65 or k141_51_22 or k141_69_11.
- Isocitrate + NADP+ ⇌ 2-Oxoglutarate + CO2 + NADPH in the cytosol. Isocitrate dehydrogenase (NADP) (EC 1.1.1.42), encoded by k141_12_103.
- 2-Oxoglutarate + CoA + NAD+ → CO2 + NADH + Succinyl-CoA in the cytosol. 2-Oxogluterate dehydrogenase (EC 1.2.1.52, 1.2.4.2, 1.8.1.4, 2.3.1.61), encoded by (k141_114_6 and k141_27_24) or (k141_85_17 and k141_85_18) or (k141_18_6 and k141_85_17 and k141_85_18) or (k141_27_24 and k141_85_17 and k141_85_18).
- 2-Oxoglutarate + CoA + 2 Oxidized ferredoxin → CO2 + 2 Reduced ferredoxin + H+ + Succinyl-CoA in the cytosol. MNXR84838, encoded by k141_85_18.
- 2-Oxoglutarate + H+ → CO2 + Succinic semialdehyde in the cytosol. 2 oxoglutarate decarboxylase (EC 4.1.1.71), encoded by k141_44_87 or k141_85_18 or k141_93_8.
- Citrate ⇌ Cis-Aconitate + H2O in the cytosol. Aconitase (half-reaction A, Citrate hydro-lyase) (EC 4.2.1.3), encoded by k141_27_22 or k141_27_65 or k141_51_22 or k141_69_11.
- Citrate → Acetate + Oxaloacetate in the cytosol. Citrate lyase (EC 4.1.3.6), encoded by (k141_177_35 and k141_177_36) or (k141_177_35 and k141_177_36 and k141_177_37) or (k141_177_34 and k141_177_35 and k141_177_36 and k141_177_37).
- L-Malate + Ubiquinone-8 → Oxaloacetate + Ubiquinol-8 in the cytosol. Malate dehydrogenase (ubiquinone 8 as acceptor), encoded by k141_93_65.
- L-Malate + Menaquinone 8 → Menaquinol 8 + Oxaloacetate in the cytosol. Malate dehydrogenase (menaquinone 8 as acceptor), encoded by k141_93_65.
- Fumarate + Menaquinol 8 → Menaquinone 8 + Succinate in the cytosol. Fumarate reductase, encoded by k141_85_20 or (k141_85_19 and k141_85_20) or (k141_193_19 and k141_193_20 and k141_193_21 and k141_193_22) or (k141_85_19 and k141_85_20 and k141_85_21 and k141_85_22).
- FADH2 + Fumarate → FAD + Succinate in the cytosol. Succinate dehydrogenase (EC 1.3.5.1), encoded by k141_168_118 or k141_193_72 or k141_40_17 or (k141_85_19 and k141_85_20) or (k141_193_19 and k141_193_21 and k141_193_22) or (k141_85_19 and k141_85_20 and k141_85_21 and k141_85_22).